One subsystem of Path2Models BMID000000141687, a genome-scale metabolic model of Rubrobacter xylanophilus (strain DSM 9941 / NBRC 16129): 19 reactions and 30 genes.
The model assigns no subsystems; reactions are grouped by the KEGG pathway of their KEGG reaction, so a group may be only a fragment of its pathway. Arrows are two-way because the pipeline did not curate directions.

1. Acetyl-CoA:acetyl-CoA C-acetyltransferase, EC 2.3.1.16, 2.3.1.9
   CoA + acetoacetyl-CoA(4-) ⇌ 2 acetyl-CoA(4-)  (intracellular)
   Genes: Rxyl_1582 or Rxyl_1842 or Rxyl_2389 or Rxyl_2530

2. ATP:4-(Cytidine 5'-diphospho)-2-C-methyl-D-erythritol 2-phosphotransferase, EC 2.7.1.148
   H(+) + 4-CDP-2-C-methyl-D-erythritol 2-phosphate + ADP ⇌ 4-CDP-2-C-methyl-D-erythritol(2-) + ATP  (intracellular)
   Genes: Rxyl_0893 or MetaCyc_GH8O_902_MONOMER

3. CTP: 2-C-Methyl-D-erythritol 4-phosphate cytidylyltransferase, EC 2.7.7.60
   H(+) + diphosphate(3-) + 4-CDP-2-C-methyl-D-erythritol(2-) ⇌ H(+) + 2-C-methyl-D-erythritol 4-phosphate(2-) + CTP(3-)  (intracellular)
   Genes: Rxyl_2176 or MetaCyc_GH8O_121_MONOMER or MetaCyc_GH8O_2220_MONOMER

4. 1-Deoxy-D-xylulose-5-phosphate isomeroreductase, EC 1.1.1.267
   H(+) + NADPH + 1-deoxy-D-xylulose 5-phosphate(2-) ⇌ 2-C-methyl-D-erythritol 4-phosphate(2-) + NADP(+)  (intracellular)
   Genes: Rxyl_1404 or MetaCyc_GH8O_1429_MONOMER

5. dimethyallyl diphosphate:NADP+ oxidoreductase, EC 1.17.1.2
   Dimethylallyl diphosphate + H2O + NADP(+) ⇌ H(+) + NADPH + 1-hydroxy-2-methyl-2-(E)-butenyl 4-diphosphate  (intracellular)
   Genes: Rxyl_2212 or MetaCyc_GH8O_2257_MONOMER

6. (E)-4-hydroxy-3-methylbut-2-en-1-yl-diphosphate:oxidized ferredoxin oxidoreductase (hydrating), EC 1.17.7.1
   H(+) + 2-C-methyl-D-erythritol 2,4-cyclic diphosphate(2-) + 2 reduced ferredoxin ⇌ 2 oxidized ferredoxin + H2O + 1-hydroxy-2-methyl-2-(E)-butenyl 4-diphosphate  (intracellular)
   Genes: Rxyl_1406 or MetaCyc_GH8O_1431_MONOMER

7. R08210, EC 1.17.1.2
   Dimethylallyl diphosphate + H2O + NAD(+) ⇌ H(+) + NADH(2-) + 1-hydroxy-2-methyl-2-(E)-butenyl 4-diphosphate  (intracellular)
   Genes: Rxyl_2212

8. isopentenyl-diphosphate:NAD(P)+ oxidoreductase, EC 1.17.1.2
   H2O + NADP(+) + Isopentenyl diphosphate ⇌ H(+) + NADPH + 1-hydroxy-2-methyl-2-(E)-butenyl 4-diphosphate  (intracellular)
   Genes: Rxyl_2212 or MetaCyc_GH8O_2257_MONOMER

9. isopentenyl-diphosphate:NAD+ oxidoreductase, EC 1.17.1.2
   H2O + NAD(+) + Isopentenyl diphosphate ⇌ H(+) + NADH(2-) + 1-hydroxy-2-methyl-2-(E)-butenyl 4-diphosphate  (intracellular)
   Genes: Rxyl_2212

10. 2-trans,6-trans-farnesol:NADP+ 1-oxidoreductase, EC 1.1.1.216
   H(+) + (2E,6E)-farnesal + NADPH ⇌ (2E,6E)-farnesol + NADP(+)  (intracellular)

11. geranylgeranyl reductase, EC 1.3.1.83
   H(+) + Geranylgeranyl diphosphate + 3 NADPH ⇌ 3 NADP(+) + Phytyl diphosphate  (intracellular)
   Genes: MetaCyc_GH8O_1312_MONOMER

12. 2-Phospho-4-(cytidine 5'-diphospho)-2-C-methyl-D-erythritol CMP-lyase (cyclizing), EC 4.6.1.12
   4-CDP-2-C-methyl-D-erythritol 2-phosphate ⇌ 2-C-methyl-D-erythritol 2,4-cyclic diphosphate(2-) + CMP  (intracellular)
   Genes: Rxyl_2175 or MetaCyc_GH8O_2219_MONOMER

13. Isopentenyl-diphosphate delta3-delta2-isomerase, EC 5.3.3.2
   Dimethylallyl diphosphate ⇌ Isopentenyl diphosphate  (intracellular)
   Genes: Rxyl_0400 or MetaCyc_GH8O_405_MONOMER

14. GPPSYN-RXN, EC 2.5.1.1, 2.5.1.10, 2.5.1.29
   Dimethylallyl diphosphate + Isopentenyl diphosphate ⇌ Geranyl diphosphate + diphosphate(3-)  (intracellular)
   Genes: Rxyl_1456 or Rxyl_2755 or MetaCyc_GH8O_2250_MONOMER or MetaCyc_GH8O_2815_MONOMER

15. Geranyl-diphosphate:isopentenyl-diphosphate geranyltrans-transferase, EC 2.5.1.1, 2.5.1.10, 2.5.1.29
   Geranyl diphosphate + Isopentenyl diphosphate ⇌ diphosphate(3-) + Farnesyl diphosphate  (intracellular)
   Genes: Rxyl_1456 or Rxyl_2755 or MetaCyc_GH8O_2250_MONOMER or MetaCyc_GH8O_2815_MONOMER or MetaCyc_GH8O_1481_MONOMER or MetaCyc_GH8O_2814_MONOMER

16. (2E,6E)-farnesyl-diphosphate:isopentenyl-diphosphate cistransferase (adding 8 isopentenyl units), EC 2.5.1.31
   Farnesyl diphosphate + 8 Isopentenyl diphosphate ⇌ 8 diphosphate(3-) + Undecaprenyl diphosphate  (intracellular)
   Genes: Rxyl_1402 or MetaCyc_GH8O_1427_MONOMER

17. trans,trans-Farnesyl-diphosphate:isopentenyl-diphosphate farnesyltranstransferase, EC 2.5.1.29
   Farnesyl diphosphate + Isopentenyl diphosphate ⇌ diphosphate(3-) + Geranylgeranyl diphosphate  (intracellular)
   Genes: Rxyl_1456 or Rxyl_2755

18. (2E,6E)-farnesyl-diphosphate:isopentenyl-diphosphate farnesyltranstransferase (adding 4 isopentenyl units), EC 2.5.1.30
   Farnesyl diphosphate + 4 Isopentenyl diphosphate ⇌ 4 diphosphate(3-) + all-trans-Heptaprenyl diphosphate  (intracellular)
   Genes: MetaCyc_GH8O_2007_MONOMER

19. 1-Deoxy-D-xylulose-5-phosphate pyruvate-lyase (carboxylating), EC 2.2.1.7
   H(+) + pyruvate + D-glyceraldehyde 3-phosphate ⇌ CO(2) + 1-deoxy-D-xylulose 5-phosphate(2-)  (intracellular)
   Genes: MetaCyc_GH8O_52_MONOMER

Subsystem: Terpenoid backbone biosynthesis